sucrose biosynthesis I (from photosynthesis) in Coprococcus eutactus ATCC 27759
Subsystem of Generated by homology with MetaCyc database (JunGeng/Microbiota-D3), a genome-scale metabolic model of Coprococcus eutactus ATCC 27759. It holds 4 reactions and 4 genes.

- beta-D-fructose 1,6-bisphosphate <=> glycerone phosphate + D-glyceraldehyde 3-phosphate in the system. fructose-bisphosphate aldolase;fructose-1,6-bisphosphate aldolase;D-fructose-1,6-bisphosphate D-glyceraldehyde-3-phosphate-lyase (glycerone-phosphate-forming);fructose bisphosphate aldolase;D-fructose 1,6-bisphosphate aldolase (EC 4.1.2.13), encoded by fba [WP_022058049.1].
- D-glyceraldehyde 3-phosphate + NAD+ + phosphate <=> 3-phospho-D-glyceroyl-phosphate + NADH + H+ in the system. glyceraldehyde-3-phosphate dehydrogenase;NAD-dependent glyceraldehyde-3-phosphate dehydrogenase;NAD+-dependent glyceraldehyde-3-phosphate dehydrogenase;glyceraldehyde 3-phosphate dehydrogenase (EC 1.2.1.12), encoded by gap [WP_004852921.1].
- ATP + 3-phospho-D-glycerate <=> ADP + 3-phospho-D-glyceroyl-phosphate in the system. phosphoglycerate kinase;3-phosphoglycerate kinase (EC 2.7.2.3), encoded by NQ536_RS07035 [WP_004852918.1].
- D-glucose-6-phosphate <=> beta-D-fructofuranose 6-phosphate in the system. phosphohexose isomerase;phosphoglucose isomerase;glucose-6-phosphate isomerase;Glucose-6-phosphate isomerase;glucose 6-phosphate isomerase (EC 5.3.1.9), encoded by NQ536_RS00495 [WP_004852292.1].